Gut microbiome atlas model msp_0280: Thiamine metabolism
Organism: Sutterella wadsworthensis 2 (metagenomic species pangenome msp_0280)
12 reactions.
The model file names no subsystems; reactions are grouped by the subsystem or pathway that their identifiers have in BiGG, VMH, KEGG or MetaCyc, so a group may be only a fragment of its pathway.

reaction | equation | compartment | EC | gene rule | PMID
rxn03909: 1-Deoxy-D-xylulose-5-phosphate pyruvate-lyase (carboxylating) | Pyruvate + H+ + Glyceraldehyde3-phosphate -> CO2 + 1-deoxy-D-xylulose5-phosphate | cytosol | 2.2.1.7 | - | -
rxn07292: L-cysteine:[ThiI] sulfurtransferase | L-Cysteine + C15811 <-> L-Alanine + C15812 | cytosol | 2.8.1.7 | - | -
rxn00436: Thiamin diphosphate phosphohydrolase | H2O + TPP -> Phosphate + H+ + Thiamine phosphate | cytosol | 3.6.1.15 | - | -
rxn00438: ATP:thiamin-phosphate phosphotransferase | ATP + Thiamine phosphate <-> ADP + TPP | cytosol | 2.7.4.16 | - | -
rxn00437: ATP:thiamin pyrophosphotransferase | ATP + TPP <-> ADP + Thiamin triphosphate | cytosol | 2.7.4.15, 2.7.6.2 | - | -
rxn01539: thiamin phosphatase, extracellular | H2O + Thiamine phosphate -> Phosphate + H+ + Thiamin | cytosol | 3.1.3.-, 3.1.3.2 | - | -
rxn00440: ATP:thiamin pyrophosphotransferase | ATP + Thiamin -> AMP + TPP | cytosol | 2.7.6.2 | - | -
rxn01537: Thiamin hydrolase | H2O + Thiamin -> H+ + Toxopyrimidine + 4-Methyl-5--2-hydroxyethyl-thiazole | cytosol | 3.5.99.2 | - | -
rxn02484: ATP:4-amino-5-hydroxymethyl-2-methylpyrimidine 5-phosphotransferase | ATP + Toxopyrimidine -> ADP + 4-Amino-5-phosphomethyl-2-methylpyrimidine | cytosol | 2.7.1.49 | - | -
rxn03108: ATP:4-amino-2-methyl-5-phosphomethylpyrimidine phosphotransferase | ATP + 4-Amino-5-phosphomethyl-2-methylpyrimidine <-> ADP + 4-Amino-2-methyl-5-diphosphomethylpyrimidine | cytosol | 2.7.4.7 | - | -
rxn02305: 2-Methyl-4-amino-5-hydroxymethylpyrimidine-diphosphate:4-methyl-5- | H+ + 4-Methyl-5--2-phosphoethyl-thiazole + 4-Amino-2-methyl-5-diphosphomethylpyrimidine <-> PPi + Thiamine phosphate | cytosol | 2.5.1.3 | - | -
rxn03075: ATP:4-methyl-5-(2-hydroxyethyl)-thiazole 2-phosphotransferase | ATP + 4-Methyl-5--2-hydroxyethyl-thiazole -> ADP + 4-Methyl-5--2-phosphoethyl-thiazole | cytosol | 2.7.1.50 | - | -